One subsystem of BiGG (Jingyi-Cai/OptME), a genome-scale metabolic model of an organism or community that the file does not name: 3 reactions.
The model file names no subsystems; reactions are grouped by the subsystem or pathway that their identifiers have in BiGG, VMH, KEGG or MetaCyc, so a group may be only a fragment of its pathway.

reaction | equation | compartment | EC | gene rule | PMID
O2 transport (diffusion), lumen | O2 [thylakoid lumen] ⇌ O2 [cytosol] | several | - | - | -
H2O transport via diffusion (tilacoid) | H2O [thylakoid lumen] ⇌ H2O [cytosol] | several | - | - | -
Plastoquinine insertion into the thylakoid membrane | Plastoquinol [cytosol] → Plastoquinol [thylakoid membrane] | several | - | - | -

Subsystem: Transport: Thylakoid Membrane